Reactions with no subsystem in Absiella dolichum (metagenomic species pangenome msp_0852) (part 1 of 3)
Subsystem of Gut microbiome atlas model msp_0852, a genome-scale metabolic model of Absiella dolichum (metagenomic species pangenome msp_0852). It holds 485 reactions.

1. CoA:NAD+ oxidoreductase (rxn00067), EC 1.8.1.14
   NADH + H+ + CoA-disulfide => NAD + 2 CoA  (cytosol)

2. Triphosphate phosphohydrolase (rxn00106), EC 3.6.1.25, 3.6.1.1
   Phosphate + PPi => H2O + Triphosphate  (cytosol)

3. adenylate kinase (Inorganic triphosphate) (rxn10052), EC 2.7.4.3
   AMP + H+ + Triphosphate <=> ADP + PPi  (cytosol)

4. Adenosine 3',5'-bisphosphate 3'(2')-phosphohydrolase (rxn00137), EC 3.1.3.7
   H2O + Adenosine 3-5-bisphosphate => Phosphate + AMP + H+  (cytosol)

5. S-Adenosyl-L-homocysteine aminohydrolase (rxn00142), EC 3.5.4.28
   NH3 + S-Inosyl-L-homocysteine => H2O + S-Adenosyl-homocysteine + H+  (cytosol)

6. S-Adenosyl-L-methionine:uroporphyrin-III C-methyltransferase (rxn02776), EC 2.1.1.107
   2 S-Adenosyl-L-methionine + 2 H+ + Uroporphyrin III <=> 2 S-Adenosyl-homocysteine + Sirohydrochlorin  (cytosol)

7. uroporphyrinogen methyltransferase (rxn09557), EC 2.1.1.107
   2 S-Adenosyl-L-methionine + UroporphyrinogenIII <=> 2 S-Adenosyl-homocysteine + 4 H+ + Sirohydrochlorin  (cytosol)

8. sirohydrochlorin ferrochelatase (rxn12221)
   Fe2+ + Sirohydrochlorin <=> 2 H+ + Siroheme  (cytosol)

9. Biomass_Bacteria
   54.613 H2O + 59.98 ATP + 0.001787 NAD + 4.5e-05 NADH + 0.000335 NADPH + 0.000112 NADP + 0.000168 CoA + 0.01128 NH3 + 0.000223 FAD + 0.000223 Pyridoxal phosphate + 0.000223 S-Adenosyl-L-methionine + 0.000279 Acetyl-CoA + 0.2557 L-Glutamate + 0.000223 Heme + 0.003008 Mn2+ + 0.5953 Glycine + 0.003008 Zn2+ + 0.4991 L-Alanine + 0.2091 GTP + 0.3334 L-Lysine + 0.2342 L-Aspartate + 0.000223 GSH + 0.00376 Sulfate + 0.2874 L-Arginine + 0.1298 CTP + 0.2557 L-Glutamine + 0.2097 L-Serine + 0.000223 TPP + 0.003008 Cu2+ + 0.1493 L-Methionine + 0.1401 UTP + 0.004512 Ca2+ + 0.05523 L-Tryptophan + 0.18 L-Phenylalanine + 0.134 L-Tyrosine + 3.1e-05 Malonyl-CoA + 9.8e-05 Succinyl-CoA + 0.08899 L-Cysteine + 0.000223 Tetrahydrofolate + 0.004512 Cl- + 0.4378 L-Leucine + 0.02481 dATP + 0.03327 Putrescine + 0.0921 L-Histidine + 0.000223 5-10-Methylenetetrahydrofolate + 0.2148 L-Proline + 0.2342 L-Asparagine + 0.003008 Co2+ + 0.4119 L-Valine + 0.2465 L-Threonine + 0.000223 10-Formyltetrahydrofolate + 0.000223 Chorismate + 0.000223 Riboflavin + 0.02561 dGTP + 0.007519 Mg + 0.006744 Spermidine + 0.2823 L-Isoleucine + 0.000223 5-Methyltetrahydrofolate + 0.02561 dCTP + 0.02481 TTP + 0.000223 Siroheme + 5.5e-05 Bactoprenyl diphosphate + 0.006767 Fe2+ + 0.006767 fe3 + 0.001345 two linked disacharide tripeptide murein units (uncrosslinked, middle of chain) + 0.000605 two disacharide linked murein units, tripeptide crosslinked tetrapeptide (A2pm->D-ala) (middle of chain) + 0.005381 two linked disacharide tetrapeptide murein units (uncrosslinked, middle of chain) + 0.005448 two disacharide linked murein units, tetrapeptide corsslinked tetrapeptide (A2pm->D-ala) (middle of chain) + 0.000673 three disacharide linked murein units (tetrapeptide crosslinked tetrapeptide (A2pm->D-ala) & tetrapeptide corsslinked tetrapeptide (A2pm->D-ala)) (middle of chain) => 59.81 ADP + 58.8062 Phosphate + 0.7498 PPi + 59.81 H+ + Biomass  (cytosol)

10. D-Mannitol-1-phosphate:NAD+ 5-oxidoreductase (rxn00546), EC 1.1.1.17
   NAD + D-mannitol-1-phosphate <=> NADH + H+ + D-fructose-6-phosphate  (cytosol)

11. Pyrophosphate:D-fructose-6-phosphate 1-phosphotransferase (rxn00551), EC 2.7.1.90
   PPi + D-fructose-6-phosphate => Phosphate + H+ + D-fructose-1,6-bisphosphate  (cytosol)

12. CTP:D-fructose-6-phosphate 1-phosphotransferase (rxn00554), EC 2.7.1.11
   CTP + D-fructose-6-phosphate => CDP + D-fructose-1,6-bisphosphate  (cytosol)

13. CTP:pyruvate O2-phosphotransferase (rxn00411), EC 2.7.1.40
   Phosphoenolpyruvate + CDP => Pyruvate + CTP  (cytosol)

14. Cystathionine L-homocysteine-lyase (deaminating) (rxn00950), EC 4.4.1.8
   H2O + Cystathionine <=> NH3 + Pyruvate + Homocysteine  (cytosol)

15. rxn05938, EC 1.2.7.1
   CoA + Pyruvate + Oxidizedferredoxin => CO2 + Acetyl-CoA + H+ + Reducedferredoxin  (cytosol)

16. Acetyl-CoA:maltose O-acetyltransferase (rxn01133), EC 2.3.1.79
   Acetyl-CoA + Maltose => CoA + Acetyl-maltose  (cytosol)

17. Acetyl-CoA:D-amino-acid N-acetyltransferase (rxn06124), EC 2.3.1.36
   Acetyl-CoA + D-Amino acid => CoA + N-Acetyl-D-amino acid  (cytosol)

18. Acyl-CoA:beta-D-galactoside 6-acetyltransferase (rxn06190), EC 2.3.1.18
   Acetyl-CoA + beta-D-Galactoside => CoA + 6-Acetyl-beta-D-galactoside  (cytosol)

19. Acetyl-CoA:2-deoxystreptamine-antibiotic N3'-acetyltransferase (rxn06660), EC 2.3.1.81
   Acetyl-CoA + 2-Deoxystreptamine antibiotic => CoA + N3'-Acetyl-2-deoxystreptamine antibiotic  (cytosol)

20. D-glucose O-acetyltransferase (rxn08607), EC 2.3.1.79
   Acetyl-CoA + D-Glucose => CoA + 6-Acetyl-D-glucose  (cytosol)

21. Spermidine acetyltransferase (N8) (rxn09265), EC 2.3.1.57
   Acetyl-CoA + Spermidine => CoA + H+ + N8-Acetylspermidine  (cytosol)

22. Spermidine acetyltransferase (spermine) (rxn09949), EC 2.3.1.57
   2 Acetyl-CoA + Spermine => 2 CoA + 2 H+ + N1,N12-Diacetylspermine  (cytosol)

23. Enoyl-CoA hydratase/aldolase (rxn12676)
   H2O + 4-Coumaroyl-CoA <=> Acetyl-CoA + p-Hydroxybenzaldehyde  (cytosol)

24. 4-hydroxybenzoyl-CoA formation (rxn13207)
   H2O + NAD + CoA + 4-Coumaroyl-CoA <=> NADH + Acetyl-CoA + H+ + 4-hydroxybenoyl-CoA  (cytosol)

25. acetyl-CoA:phosphinothricin N-acetyltransferase (rxn14279), EC 2.3.1.183
   Acetyl-CoA + Phosphinothricin <=> CoA + N-Acetylphinothricin  (cytosol)

26. 4-hydroxybenzoate formation (rxn13208)
   H2O + 4-hydroxybenoyl-CoA <=> CoA + H+ + 4-Hydroxybenzoate  (cytosol)

27. 4-hydroxy-benzyl-alcohol dehydrogenase (rxn12239)
   NAD + 4-Hydroxy-benzylalcohol <=> NADH + H+ + p-Hydroxybenzaldehyde  (cytosol)

28. L-Glutamate:ferredoxin oxidoreductase (transaminating) (rxn05760), EC 1.4.7.1
   2 L-Glutamate + Oxidizedferredoxin <=> 2-Oxoglutarate + L-Glutamine + 2 H+ + Reducedferredoxin  (cytosol)

29. 4-Hydroxy-L-glutamate:2-oxoglutarate aminotransferase (rxn02339), EC 2.6.1.23, 2.6.1.1
   2-Oxoglutarate + 4-Hydroxy-L-glutamate <=> L-Glutamate + 4-Hydroxy-2-oxoglutarate  (cytosol)

30. 10-Formyltetrahydrofolate:L-glutamate ligase (ADP-forming) (rxn01210), EC 6.3.2.12, 6.3.2.17
   ATP + L-Glutamate + 10-Formyltetrahydrofolate => ADP + Phosphate + H+ + 10-Formyl-THF-L-glutamate  (cytosol)

31. 10-Formyltetrahydrofolyl L-glutamate:L-glutamate gamma-ligase (rxn06882), EC 6.3.2.17
   ATP + L-Glutamate + 10-Formyl-THF-L-glutamate => ADP + Phosphate + H+ + 10-Formyl-THF-polyglutamate  (cytosol)

32. Aromatic-amino-acid:2-oxoglutarate aminotransferase (rxn02236), EC 2.6.1.57
   L-Glutamate + Aromatic oxo acid => 2-Oxoglutarate + 3 H+ + Aromatic amino acid  (cytosol)

33. 2-oxoglutarate synthase (rev) (rxn05939), EC 1.2.7.3
   CO2 + H+ + Succinyl-CoA + Reducedferredoxin <=> CoA + 2-Oxoglutarate + Oxidizedferredoxin  (cytosol)

34. glutamate synthase (F420) (rxn10535)
   2-Oxoglutarate + L-Glutamine + coenzyme ferredoxin 420-2 (reduced) <=> 2 L-Glutamate + coenzyme ferredoxin 420-2 (oxidized)  (cytosol)

35. isopentenyl diphosphate isomerase (type3) (rxn10565)
   NADPH + H+ + Isopentenyldiphosphate + coenzyme ferredoxin 420-2 (oxidized) <=> NADP + DMAPP + coenzyme ferredoxin 420-2 (reduced)  (cytosol)

36. rxn11732, EC 1.1.1.95
   NADH + 2-Oxoglutarate + H+ => NAD + 2-Hydroxyglutarate  (cytosol)

37. Reduced ferredoxin:H+ oxidoreductase (rxn05759), EC 1.12.7.2
   2 Oxidizedferredoxin + H2 => 2 H+ + 2 Reducedferredoxin  (cytosol)

38. Ferredoxin:NADP+ oxidoreductase (rxn05937), EC 1.18.1.2
   NADP + H+ + Reducedferredoxin <=> NADPH + Oxidizedferredoxin  (cytosol)

39. 2-oxobutanoate:ferredoxin 2-oxidoreductase (CoA-propionylating) (rxn05940), EC 1.2.7.1, 1.2.7.2
   CoA + 2-Oxobutyrate + Oxidizedferredoxin <=> CO2 + H+ + Propionyl-CoA + Reducedferredoxin  (cytosol)

40. Phosphoenolpyruvate:protein-L-histidine N-pros-phosphotransferase (rxn06200), EC 2.7.3.9
   Pyruvate + H+ + Protein N-pros-phosphohistidine => Phosphoenolpyruvate + Protein histidine  (cytosol)

41. UTP:pyruvate O2-phosphotransferase (rxn00460), EC 2.7.1.40
   UDP + Phosphoenolpyruvate => Pyruvate + UTP  (cytosol)

42. PDH2 (rxn10951), EC 1.2.7.1
   CoA + Pyruvate + FMN + H+ => CO2 + Acetyl-CoA + FMNH2  (cytosol)

43. TMDSf (rxn11007), EC 2.1.1.45
   5-10-Methylenetetrahydrofolate + dUMP + FMNH2 <=> FMN + Tetrahydrofolate + dTMP  (cytosol)

44. 5,6,7,8-Tetrahydrofolate:NAD+ oxidoreductase (rxn00685), EC 1.5.1.3
   NAD + Tetrahydrofolate => NADH + 3 H+ + Folate  (cytosol)

45. 5,6,7,8-Tetrahydrofolate:NADP+ oxidoreductase (rxn00687), EC 1.5.1.3
   NADP + Tetrahydrofolate => NADPH + 3 H+ + Folate  (cytosol)

46. Hypothetical enzyme (rxn13147)
   H2O + Pyruvate + Glyceraldehyde3-phosphate => Phosphate + CO2 + 1-Deoxy-D-xylulose  (cytosol)

47. thiazole synthesis from xylulose (rxn10816)
   L-Tyrosine + L-Cysteine + 1-Deoxy-D-xylulose => H2O + CO2 + NH3 + Pyruvate + 2 H+ + 4-Methyl-5--2-hydroxyethyl-thiazole + 4-Hydroxy-benzylalcohol  (cytosol)

48. rxn90004, EC 2.7.1.40
   Pyruvate + dCTP <=> Phosphoenolpyruvate + dCDP  (cytosol)

49. ITP:pyruvate O2-phosphotransferase (rxn00517), EC 2.7.1.40
   Phosphoenolpyruvate + IDP => Pyruvate + ITP  (cytosol)

50. rxn90005, EC 2.7.1.40
   Pyruvate + TTP <=> Phosphoenolpyruvate + dTDP  (cytosol)

51. ITP:D-fructose-6-phosphate 1-phosphotransferase (rxn00557), EC 2.7.1.11
   ITP + D-fructose-6-phosphate => IDP + D-fructose-1,6-bisphosphate  (cytosol)

52. adentylate kinase (ITP) (rxn08067), EC 2.7.4.3
   AMP + ITP <=> ADP + IDP  (cytosol)

53. ITP:Sedoheptulose 7-phosphate 1-phosphotransferase (rxn01348), EC 2.7.1.11
   ITP + Sedoheptulose7-phosphate => IDP + Sedoheptulose 1,7-bisphosphate  (cytosol)

54. UTP:D-fructose-6-phosphate 1-phosphotransferase (rxn00556), EC 2.7.1.11
   UTP + D-fructose-6-phosphate => UDP + D-fructose-1,6-bisphosphate  (cytosol)

55. UTP:Sedoheptulose 7-phosphate 1-phosphotransferase (rxn01347), EC 2.7.1.11
   UTP + Sedoheptulose7-phosphate => UDP + Sedoheptulose 1,7-bisphosphate  (cytosol)

56. UDP-N-acetylglucosamine diphosphorylase (rxn09486), EC 2.7.7.23
   UTP + N-Acetyl-D-glucosamine1-phosphate <=> PPi + UDP-N-acetyl-D-galactosamine  (cytosol)

57. UDP-N-acetyl-D-galactosamine pyrophosphohydrolase (periplasm) (rxn09340), EC 3.6.1.45
   H2O + UDP-N-acetyl-D-galactosamine => UMP + N-Acetyl-D-galactosamine 1-phosphate  (cytosol)

58. UDPMurAc(oyl-L-Ala-D-gamma-Glu-L-Lys-D-Ala-D-Ala):undecaprenyl- (rxn03902), EC 2.7.8.13
   Undecaprenylphosphate + UDP-N-acetylmuramoyl-L-alanyl-D-glutamyl-L-lysyl-D-alanyl-D-alanine <=> UMP + N-acetylmuramoyl-L-alanyl-D-glutamyl-L-lysyl-D-alanyl-D-alanine-diphosphoundecaprenol  (cytosol)

59. UDP-N-acetylglucosamine-N-acetylmuramyl-(pentapeptide)pyrophosphoryl-undecaprenol N-acetylglucosamine transferase (rxn03405), EC 2.4.1.227
   UDP-N-acetylglucosamine + N-acetylmuramoyl-L-alanyl-D-glutamyl-L-lysyl-D-alanyl-D-alanine-diphosphoundecaprenol <=> UDP + Undecaprenyl-diphospho-N-acetylmuramoyl-(N-acetylglucosamine)-L-alanyl-D-glutamyl-L-lysyl-D-alanyl-D-alanine  (cytosol)

60. Undecaprenyl-diphospho-N-acetylmuramoyl-(N-acetylglucosamine)- (rxn03406), EC 6.3.1.2
   ATP + NH3 + Undecaprenyl-diphospho-N-acetylmuramoyl-(N-acetylglucosamine)-L-alanyl-D-glutamyl-L-lysyl-D-alanyl-D-alanine => ADP + Phosphate + H+ + Undecaprenyl-diphospho-N-acetylmuramoyl-(N-acetylglucosamine)-L-alanyl-D-glutaminyl-L-lysyl-D-alanyl-D-alanine  (cytosol)

61. L-Alanyl-tRNA:UDP-N-acetylmuramoyl-L-alanyl-D-glutamyl-L-lysyl-D- (rxn06836), EC 2.3.2.10
   Undecaprenyl-diphospho-N-acetylmuramoyl-(N-acetylglucosamine)-L-alanyl-D-glutaminyl-L-lysyl-D-alanyl-D-alanine + 5 Glycyl-tRNA(Gly) => 5 H+ + Undecaprenyl-diphospho-N-acetylmuramoyl-(N-acetylglucosamine)-L- alanyl-D-glutaminyl-L-lysyl-(glycyl)5-D-alanyl-D-alanine + 5 tRNA(Gly)  (cytosol)

62. L-Alanyl-tRNA:UDP-N-acetylmuramoyl-L-alanyl-D-glutamyl-L-lysyl-D- (rxn06837), EC 2.3.2.10
   4 H+ + Undecaprenyl-diphospho-N-acetylmuramoyl-(N-acetylglucosamine)-L- alanyl-D-isoglutaminyl-L-lysyl-(glycyl)5-D-alanyl-D-alanine + 5 tRNA(Gly) => Undecaprenyl-diphospho-N-acetylmuramoyl-(N-acetylglucosamine)-L-alanyl-D-isoglutaminyl-L-lysyl-D-alanyl-D-alanine + 5 Glycyl-tRNA(Gly)  (cytosol)

63. L-Alanyl-tRNA:UDP-N-acetylmuramoyl-L-alanyl-D-glutamyl-L-lysyl-D- (rxn06838), EC 2.3.2.10
   Undecaprenyl-diphospho-N-acetylmuramoyl-(N-acetylglucosamine)-L-alanyl-D-glutaminyl-meso-2,6-diaminopimeloyl-D-alanyl-D-alanine + 5 Glycyl-tRNA(Gly) => 5 H+ + Undecaprenyl-diphospho-N-acetylmuramoyl-(N-acetylglucosamine)-L- alanyl-D-glutaminyl-meso-2,6-diaminopimeloyl-(glycyl)5-D-alanyl-D- alanine + 5 tRNA(Gly)  (cytosol)

64. N-acetyl-D-galactosamine 1-phosphatase (periplasm) (rxn08035), EC 3.1.3.10
   H2O + N-Acetyl-D-galactosamine 1-phosphate => Phosphate + H+ + N-Acetyl-D-chondrosamine  (cytosol)

65. CTP:Sedoheptulose 7-phosphate 1-phosphotransferase (rxn01346), EC 2.7.1.11
   CTP + Sedoheptulose7-phosphate => CDP + Sedoheptulose 1,7-bisphosphate  (cytosol)

66. CDP-diacylglycerol synthetase (n-C12:0) (rxn08306), EC 2.7.7.41
   CTP + 1,2-didodecanoyl-sn-glycerol 3-phosphate <=> PPi + CDP-1,2-didodecanoylglycerol  (cytosol)

67. Phosphatidylglycerol synthase (n-C12:0) (rxn09108), EC 2.7.8.5
   Glycerol-3-phosphate + CDP-1,2-didodecanoylglycerol <=> CMP + Phosphatidylglycerophosphate didodecanoyl  (cytosol)

68. phosphatidylglycerol phosphate phosphatase (n-C14:0) (rxn09101), EC 3.1.3.27
   H2O + Phosphatidylglycerophosphate didodecanoyl => Phosphate + H+ + Phosphatidylglycerol didodecanoyl  (cytosol)

69. CDP-diacylglycerol synthetase (n-C14:0) (rxn08307), EC 2.7.7.41
   CTP + 1,2-ditetradecanoyl-sn-glycerol 3-phosphate <=> PPi + CDP-1,2-ditetradecanoylglycerol  (cytosol)

70. Phosphatidylglycerol synthase (n-C14:0) (rxn09109), EC 2.7.8.5
   Glycerol-3-phosphate + CDP-1,2-ditetradecanoylglycerol <=> CMP + Phosphatidylglycerophosphate ditetradecanoyl  (cytosol)

71. phosphatidylglycerol phosphate phosphatase (n-C14:0) (rxn09102), EC 3.1.3.27
   H2O + Phosphatidylglycerophosphate ditetradecanoyl => Phosphate + H+ + Phosphatidylglycerol ditetradecanoyl  (cytosol)

72. CDP-diacylglycerol synthetase (n-C14:1) (rxn08308), EC 2.7.7.41
   CTP + 1,2-ditetradec-7-enoyl-sn-glycerol 3-phosphate <=> PPi + CDP-1,2-ditetradec-7-enoylglycerol  (cytosol)

73. Phosphatidylglycerol synthase (n-C14:1) (rxn09110), EC 2.7.8.5
   Glycerol-3-phosphate + CDP-1,2-ditetradec-7-enoylglycerol <=> CMP + Phosphatidylglycerophosphate ditetradec-7-enoyl  (cytosol)

74. phosphatidylglycerol phosphate phosphatase (n-C14:1) (rxn09103), EC 3.1.3.27
   H2O + Phosphatidylglycerophosphate ditetradec-7-enoyl => Phosphate + H+ + Phosphatidylglycerol ditetradec-7-enoyl  (cytosol)

75. CDP-diacylglycerol synthetase (n-C16:0) (rxn08309), EC 2.7.7.41
   CTP + 1,2-dihexadecanoyl-sn-glycerol 3-phosphate <=> PPi + CDP-1,2-dihexadecanoylglycerol  (cytosol)

76. Phosphatidylglycerol synthase (n-C16:0) (rxn09111), EC 2.7.8.5
   Glycerol-3-phosphate + CDP-1,2-dihexadecanoylglycerol => CMP + Phosphatidylglycerophosphate dihexadecanoyl  (cytosol)

77. phosphatidylglycerol phosphate phosphatase (n-C16:0) (rxn09104), EC 3.1.3.27
   H2O + Phosphatidylglycerophosphate dihexadecanoyl => Phosphate + H+ + Phosphatidylglycerol dihexadecanoyl  (cytosol)

78. CDP-diacylglycerol synthetase (n-C16:1) (rxn08310), EC 2.7.7.41
   CTP + 1,2-dihexadec-9-enoyl-sn-glycerol 3-phosphate <=> PPi + CDP-1,2-dihexadec-9-enoylglycerol  (cytosol)

79. Phosphatidylglycerol synthase (n-C16:1) (rxn09112), EC 2.7.8.5
   Glycerol-3-phosphate + CDP-1,2-dihexadec-9-enoylglycerol <=> CMP + Phosphatidylglycerophosphate dihexadec-9-enoyl  (cytosol)

80. phosphatidylglycerol phosphate phosphatase (n-C16:1) (rxn09105), EC 3.1.3.27
   H2O + Phosphatidylglycerophosphate dihexadec-9-enoyl => Phosphate + H+ + Phosphatidylglycerol dihexadec-9-enoyl  (cytosol)

81. CDP-diacylglycerol synthetase (n-C18:0) (rxn08311), EC 2.7.7.41
   CTP + 1,2-dioctadecanoyl-sn-glycerol 3-phosphate <=> PPi + CDP-1,2-dioctadecanoylglycerol  (cytosol)

82. Phosphatidylglycerol synthase (n-C18:0) (rxn09113), EC 2.7.8.5
   Glycerol-3-phosphate + CDP-1,2-dioctadecanoylglycerol <=> CMP + Phosphatidylglycerophosphate dioctadecanoyl  (cytosol)

83. phosphatidylglycerol phosphate phosphatase (n-C18:0) (rxn09106), EC 3.1.3.27
   H2O + Phosphatidylglycerophosphate dioctadecanoyl => Phosphate + H+ + Phosphatidylglycerol dioctadecanoyl  (cytosol)

84. CDP-diacylglycerol synthetase (n-C18:1) (rxn08312), EC 2.7.7.41
   CTP + 1,2-dioctadec-11-enoyl-sn-glycerol 3-phosphate <=> PPi + CDP-1,2-dioctadec-11-enoylglycerol  (cytosol)

85. Phosphatidylglycerol synthase (n-C18:1) (rxn09114), EC 2.7.8.5
   Glycerol-3-phosphate + CDP-1,2-dioctadec-11-enoylglycerol <=> CMP + Phosphatidylglycerophosphate dioctadec-11-enoyl  (cytosol)

86. phosphatidylglycerol phosphate phosphatase (n-C18:1) (rxn09107), EC 3.1.3.27
   H2O + Phosphatidylglycerophosphate dioctadec-11-enoyl => Phosphate + H+ + Phosphatidylglycerol dioctadec-11-enoyl  (cytosol)

87. ribonucleoside-triphosphate reductase (CTP) (flavodoxin) (rxn09237)
   CTP + flavodoxin (reduced) <=> H2O + dCTP + flavodoxin (oxidized)  (cytosol)

88. flavodoxin reductase (NADPH) (rxn08519), EC 1.18.1.2
   NADPH + H+ + flavodoxin (oxidized) <=> NADP + flavodoxin (reduced)  (cytosol)

89. ribonucleoside-triphosphate reductase (ATP) (flavodoxin) (rxn09235)
   ATP + flavodoxin (reduced) <=> H2O + dATP + flavodoxin (oxidized)  (cytosol)

90. rxn90003, EC 2.7.2.3
   H+ + dATP + 3-Phosphoglycerate <=> dADP + 1,3-Bisphospho-D-glycerate  (cytosol)

91. rxn90002, EC 2.7.2.3
   H+ + 3-Phosphoglycerate + dGTP <=> 1,3-Bisphospho-D-glycerate + dGDP  (cytosol)

92. mevalonate kinase (ctp) (rxn09616), EC 2.7.1.36
   CTP + Mevalonic acid => CDP + 5-phosphomevalonate  (cytosol)

93. phosphopantothenate-cysteine ligase (rxn10003), EC 6.3.2.5
   CTP + L-Cysteine + 4-phosphopantothenate => Phosphate + H+ + CDP + (R)-4'-Phosphopantothenoyl-L-cysteine  (cytosol)

94. isoheptadecanoyl-phosphatidate cytidylyltransferase (rxn10220), EC 2.7.7.41
   CTP + 1,2-diisoheptadecanoyl-sn-glycerol 3-phosphate <=> PPi + CDP-1,2-diisoheptadecanoylglycerol  (cytosol)

95. isoheptadecanoyl-CDPdiacylglycerol:sn-glycerol-3-phosphate 3-phosphatidyltransferase (rxn10259), EC 2.7.8.5
   Glycerol-3-phosphate + CDP-1,2-diisoheptadecanoylglycerol => CMP + Diisoheptadecanoylphosphatidylglycerophosphate  (cytosol)

96. isoheptadecanoyl-Phosphatidylglycerophosphate phosphohydrolase (rxn10265), EC 3.1.3.27
   H2O + Diisoheptadecanoylphosphatidylglycerophosphate => Phosphate + H+ + Diisoheptadecanoylphosphatidylglycerol  (cytosol)

97. anteisoheptadecanoyl-phosphatidate cytidylyltransferase (rxn10221), EC 2.7.7.41
   CTP + 1,2-dianteisoheptadecanoyl-sn-glycerol 3-phosphate <=> PPi + CDP-1,2-dianteisoheptadecanoylglycerol  (cytosol)

98. anteisoheptadecanoyl-CDPdiacylglycerol:sn-glycerol-3-phosphate 3-phosphatidyltransferase (rxn10260), EC 2.7.8.5
   Glycerol-3-phosphate + CDP-1,2-dianteisoheptadecanoylglycerol => CMP + Dianteisoheptadecanoylphosphatidylglycerophosphate  (cytosol)

99. anteisoheptadecanoyl-Phosphatidylglycerophosphate phosphohydrolase (rxn10266), EC 3.1.3.27
   H2O + Dianteisoheptadecanoylphosphatidylglycerophosphate => Phosphate + H+ + Dianteisoheptadecanoylphosphatidylglycerol  (cytosol)

100. isotetradecanoyl-phosphatidate cytidylyltransferase (rxn10222), EC 2.7.7.41
   CTP + 1,2-diisotetradecanoyl-sn-glycerol 3-phosphate <=> PPi + CDP-1,2-diisotetradecanoylglycerol  (cytosol)

101. isotetradecanoyl-CDPdiacylglycerol:sn-glycerol-3-phosphate 3-phosphatidyltransferase (rxn10261), EC 2.7.8.5
   Glycerol-3-phosphate + CDP-1,2-diisotetradecanoylglycerol => CMP + Diisotetradecanoylphosphatidylglycerophosphate  (cytosol)

102. isotetradecanoyl-Phosphatidylglycerophosphate phosphohydrolase (rxn10267), EC 3.1.3.27
   H2O + Diisotetradecanoylphosphatidylglycerophosphate => Phosphate + H+ + Diisotetradecanoylphosphatidylglycerol  (cytosol)

103. isopentadecanoyl-phosphatidate cytidylyltransferase (rxn10223), EC 2.7.7.41
   CTP + 1,2-diisopentadecanoyl-sn-glycerol 3-phosphate <=> PPi + CDP-1,2-diisopentadecanoylglycerol  (cytosol)

104. isopentadecanoyl-CDPdiacylglycerol:sn-glycerol-3-phosphate 3-phosphatidyltransferase (rxn10262), EC 2.7.8.5
   Glycerol-3-phosphate + CDP-1,2-diisopentadecanoylglycerol => CMP + Diisopentadecanoylphosphatidylglycerophosphate  (cytosol)

105. isopentadecanoyl-Phosphatidylglycerophosphate phosphohydrolase (rxn10268), EC 3.1.3.27
   H2O + Diisopentadecanoylphosphatidylglycerophosphate => Phosphate + H+ + Diisopentadecanoylphosphatidylglycerol  (cytosol)

106. anteisopentadecanoyl-phosphatidate cytidylyltransferase (rxn10224), EC 2.7.7.41
   CTP + 1,2-dianteisopentadecanoyl-sn-glycerol 3-phosphate <=> PPi + CDP-1,2-dianteisopentadecanoylglycerol  (cytosol)

107. anteisopentadecanoyl-CDPdiacylglycerol:sn-glycerol-3-phosphate 3-phosphatidyltransferase (rxn10263), EC 2.7.8.5
   Glycerol-3-phosphate + CDP-1,2-dianteisopentadecanoylglycerol => CMP + Dianteisopentadecanoylphosphatidylglycerophosphate  (cytosol)

108. anteisopentadecanoyl-Phosphatidylglycerophosphate phosphohydrolase (rxn10269), EC 3.1.3.27
   H2O + Dianteisopentadecanoylphosphatidylglycerophosphate => Phosphate + H+ + Dianteisopentadecanoylphosphatidylglycerol  (cytosol)

109. isohexadecanoyl-phosphatidate cytidylyltransferase (rxn10225), EC 2.7.7.41
   CTP + 1,2-diisohexadecanoyl-sn-glycerol 3-phosphate <=> PPi + CDP-1,2-diisohexadecanoylglycerol  (cytosol)

110. isohexadecanoyl-CDPdiacylglycerol:sn-glycerol-3-phosphate 3-phosphatidyltransferase (rxn10264), EC 2.7.8.5
   Glycerol-3-phosphate + CDP-1,2-diisohexadecanoylglycerol => CMP + Diisohexadecanoylphosphatidylglycerophosphate  (cytosol)

111. isohexadecanoyl-Phosphatidylglycerophosphate phosphohydrolase (rxn10270), EC 3.1.3.27
   H2O + Diisohexadecanoylphosphatidylglycerophosphate => Phosphate + H+ + Diisohexadecanoylphosphatidylglycerol  (cytosol)

112. D-Glucose-6-phosphate ketol-isomerase (rxn00558), EC 5.3.1.9
   D-glucose-6-phosphate <=> D-fructose-6-phosphate  (cytosol)

113. ATP:D-fructose 6-phosphotransferase (rxn00547), EC 2.7.1.1, 2.7.1.4
   ATP + D-Fructose => ADP + D-fructose-6-phosphate  (cytosol)

114. trans-1,2-dihydrobenzene-1,2-diol:NADP+ oxidoreductase (rxn00585), EC 1.3.1.20
   NADP + trans-1,2-Dihydrobenzene-1,2-diol => NADPH + H+ + Catechol  (cytosol)

115. 6-Phospho-beta-D-glucosyl-(1,4)-D-gluxose glucohydrolase (rxn00608), EC 3.2.1.86
   H2O + cellobiose 6-phoshate => D-Glucose + D-glucose-6-phosphate  (cytosol)

116. Amylomaltase (maltohexaose) (rxn08129), EC 2.4.1.25
   Maltose + Maltohexaose <=> D-Glucose + Maltoheptaose  (cytosol)

117. Glucokinase (rxn09502), EC 2.7.1.2
   ATP + D-Glucose => ADP + beta-D-Glucose 6-phosphate  (cytosol)

118. beta-glucosidase (methyl-alpha-D-glucoside) (rxn09978), EC 3.2.1.21
   H2O + alpha-Methyl-D-glucoside <=> D-Glucose + Methanol  (cytosol)

119. beta-glucosidase (rxn09979), EC 3.2.1.21
   H2O + beta-Methylglucoside <=> D-Glucose + Methanol  (cytosol)

120. Protein-L-glutamate-O4-methyl-ester acylhydrolase (rxn06196), EC 3.1.1.61
   H2O + Protein glutamate methyl ester <=> H+ + Methanol + Protein glutamate  (cytosol)

121. S-Adenosyl-L-methionine:protein-L-glutamate O-methyltransferase (rxn06195), EC 2.1.1.80
   S-Adenosyl-L-methionine + Protein glutamate => S-Adenosyl-homocysteine + Protein glutamate methyl ester  (cytosol)

122. Glycerophosphodiester glycerophosphohydrolase (rxn00622), EC 3.1.4.46
   H2O + Glycerophosphodiester => Alcohol + Glycerol-3-phosphate  (cytosol)

123. thiol-containing-reductant:hydroperoxide oxidoreductase (rxn12013), EC 1.11.1.15
   H2O + Alcohol + R-S-S-R => 2 RSH + ROOH  (cytosol)

124. thiol-containing-reductant:hydroperoxide oxidoreductase (rxn07199), EC 1.11.1.15
   2 RSH + ROOH <=> H2O + ROH + R-S-S-R  (cytosol)

125. G3POA_BS (rxn05269), EC 2.3.1.15
   Glycerol-3-phosphate + 0.1 Palmitoyl-CoA + 0.03 strcoa + 0.03 Myristoyl-CoA + 0.07 fa11coa + 0.17 fa12coa + 0.01 fa1coa + 0.2 fa3coa + 0.34 fa4coa + 0.05 fa6coa <=> CoA + 0.01 1ag3p_BS  (cytosol)

126. glycerol-3-phosphate O-acyltransferase (rxn10410), EC 2.3.1.15
   Glycerol-3-phosphate + 0.1 Palmitoyl-CoA + 0.03 strcoa + 0.03 Myristoyl-CoA + 0.07 Iso-C17:0 CoA + 0.17 Anteiso-C17:0 CoA + 0.01 Iso-C14:0 CoA + 0.2 Iso-C15:0 CoA + 0.34 Anteiso-C15:0 CoA + 0.05 Iso-C16:0 CoA <=> CoA + 0.01 1ag3p_BS  (cytosol)

127. glycerol-3-phosphate acyltransferase (C12:0) (rxn08546), EC 2.3.1.15
   Glycerol-3-phosphate + Dodecanoyl-ACP => ACP + 1-dodecanoyl-sn-glycerol 3-phosphate  (cytosol)

128. 1-tetradec-7-enoyl-sn-glycerol 3-phosphate O-acyltransferase (n-C14:1) (rxn08085), EC 2.3.1.51
   Tetradecenoyl-ACP + 1-tetradec-7-enoyl-sn-glycerol 3-phosphate <=> ACP + 1,2-ditetradec-7-enoyl-sn-glycerol 3-phosphate  (cytosol)

129. 1-octadec-7-enoyl-sn-glycerol 3-phosphate O-acyltransferase (n-C18:1) (rxn08089), EC 2.3.1.51
   Octadecenoyl-ACP + 1-octadec-11-enoyl-sn-glycerol 3-phosphate <=> ACP + 1,2-dioctadec-11-enoyl-sn-glycerol 3-phosphate  (cytosol)

130. glycerol-3-phosphate acyltransferase (C14:1) (rxn08548), EC 2.3.1.15
   Glycerol-3-phosphate + Tetradecenoyl-ACP <=> ACP + 1-tetradec-7-enoyl-sn-glycerol 3-phosphate  (cytosol)

131. glycerol-3-phosphate acyltransferase (C18:1) (rxn08552), EC 2.3.1.15
   Glycerol-3-phosphate + Octadecenoyl-ACP <=> ACP + 1-octadec-11-enoyl-sn-glycerol 3-phosphate  (cytosol)

132. Lysophospholipase L1 (2-acylglycerophosphotidate, n-C18:1) (periplasm) (rxn08802), EC 3.1.1.5
   H2O + 1-octadec-11-enoyl-sn-glycerol 3-phosphate => H+ + Glycerol-3-phosphate + octadecenoate  (cytosol)

133. glycerol-3-phosphate acyltransferase (C14:0) (rxn08547), EC 2.3.1.15
   Glycerol-3-phosphate + Myristoyl-ACP => ACP + 1-tetradecanoyl-sn-glycerol 3-phosphate  (cytosol)

134. 1-tetradecanoyl-sn-glycerol 3-phosphate O-acyltransferase (n-C14:0) (rxn08084), EC 2.3.1.51
   Myristoyl-ACP + 1-tetradecanoyl-sn-glycerol 3-phosphate => ACP + 1,2-ditetradecanoyl-sn-glycerol 3-phosphate  (cytosol)

135. Phosphatidate phosphatase (n-C14:0) (rxn09063), EC 3.1.3.4
   H2O + 1,2-ditetradecanoyl-sn-glycerol 3-phosphate => Phosphate + H+ + 1,2-Diacyl-sn-glycerol ditetradecanoyl  (cytosol)

136. diacylglycerol kinase (n-C14:0) (rxn08295), EC 2.7.1.107
   ATP + 1,2-Diacyl-sn-glycerol ditetradecanoyl => ADP + 1,2-ditetradecanoyl-sn-glycerol 3-phosphate  (cytosol)

137. Lysophospholipase L1 (2-acylglycerophosphotidate, n-C14:0) (periplasm) (rxn08797), EC 3.1.1.5
   H2O + 1-tetradecanoyl-sn-glycerol 3-phosphate => H+ + Glycerol-3-phosphate + Myristic acid  (cytosol)

138. glycerol-3-phosphate acyltransferase (C16:0) (rxn08549), EC 2.3.1.15
   Glycerol-3-phosphate + Palmitoyl-ACP => ACP + 1-hexadecanoyl-sn-glycerol 3-phosphate  (cytosol)

139. 1-hexadecanoyl-sn-glycerol 3-phosphate O-acyltransferase (n-C16:0) (rxn08086), EC 2.3.1.51
   Palmitoyl-ACP + 1-hexadecanoyl-sn-glycerol 3-phosphate => ACP + 1,2-dihexadecanoyl-sn-glycerol 3-phosphate  (cytosol)

140. Phosphatidate phosphatase (n-C16:0) (rxn09065), EC 3.1.3.4
   H2O + 1,2-dihexadecanoyl-sn-glycerol 3-phosphate => Phosphate + H+ + 1,2-Diacyl-sn-glycerol dihexadecanoyl  (cytosol)

141. diacylglycerol kinase (n-C16:0) (rxn08297), EC 2.7.1.107
   ATP + 1,2-Diacyl-sn-glycerol dihexadecanoyl => ADP + 1,2-dihexadecanoyl-sn-glycerol 3-phosphate  (cytosol)

142. Lysophospholipase L1 (2-acylglycerophosphotidate, n-C16:0) (periplasm) (rxn08799), EC 3.1.1.5
   H2O + 1-hexadecanoyl-sn-glycerol 3-phosphate => H+ + Glycerol-3-phosphate + Palmitate  (cytosol)

143. glycerol-3-phosphate acyltransferase (C16:1) (rxn08550), EC 2.3.1.15
   Glycerol-3-phosphate + Hexadecenoyl-ACP => ACP + 1-hexadec-9-enoyl-sn-glycerol 3-phosphate  (cytosol)

144. 1-hexadec-7-enoyl-sn-glycerol 3-phosphate O-acyltransferase (n-C16:1) (rxn08087), EC 2.3.1.51
   Hexadecenoyl-ACP + 1-hexadec-9-enoyl-sn-glycerol 3-phosphate => ACP + 1,2-dihexadec-9-enoyl-sn-glycerol 3-phosphate  (cytosol)

145. Phosphatidate phosphatase (n-C16:1) (rxn09066), EC 3.1.3.4
   H2O + 1,2-dihexadec-9-enoyl-sn-glycerol 3-phosphate => Phosphate + H+ + 1,2-Diacyl-sn-glycerol dihexadec-9-enoyl  (cytosol)

146. diacylglycerol kinase (n-C16:1) (rxn08298), EC 2.7.1.107
   ATP + 1,2-Diacyl-sn-glycerol dihexadec-9-enoyl => ADP + 1,2-dihexadec-9-enoyl-sn-glycerol 3-phosphate  (cytosol)

147. Lysophospholipase L1 (2-acylglycerophosphotidate, n-C16:1) (periplasm) (rxn08800), EC 3.1.1.5
   H2O + 1-hexadec-9-enoyl-sn-glycerol 3-phosphate => H+ + Glycerol-3-phosphate + hexadecenoate  (cytosol)

148. glycerol-3-phosphate acyltransferase (C18:0) (rxn08551), EC 2.3.1.15
   Glycerol-3-phosphate + Octadecanoyl-ACP => ACP + 1-octadecanoyl-sn-glycerol 3-phosphate  (cytosol)

149. 1-octadecanoyl-sn-glycerol 3-phosphate O-acyltransferase (n-C18:0) (rxn08088), EC 2.3.1.51
   Octadecanoyl-ACP + 1-octadecanoyl-sn-glycerol 3-phosphate => ACP + 1,2-dioctadecanoyl-sn-glycerol 3-phosphate  (cytosol)

150. Phosphatidate phosphatase (n-C18:0) (rxn09067), EC 3.1.3.4
   H2O + 1,2-dioctadecanoyl-sn-glycerol 3-phosphate => Phosphate + H+ + 1,2-Diacyl-sn-glycerol dioctadecanoyl  (cytosol)

151. diacylglycerol kinase (n-C18:0) (rxn08299), EC 2.7.1.107
   ATP + 1,2-Diacyl-sn-glycerol dioctadecanoyl => ADP + 1,2-dioctadecanoyl-sn-glycerol 3-phosphate  (cytosol)

152. Lysophospholipase L1 (2-acylglycerophosphotidate, n-C18:0) (periplasm) (rxn08801), EC 3.1.1.5
   H2O + 1-octadecanoyl-sn-glycerol 3-phosphate => H+ + Glycerol-3-phosphate + ocdca  (cytosol)